Pathway: Vancomycin resistance - Cutibacterium acnes hdn-1
KEGG pathway pacn01502
Organism: Cutibacterium acnes hdn-1 (Prokaryotes > Bacteria > Actinomycetota > Cutibacterium)
Derived from the reference map by orthology, which does not show that the pathway is active here.
Only part of this genome's gene assignments is listed here.
Class: Human Diseases > Drug resistance: antimicrobial

## Genes
- TIA1EST1_03815: phospho-N-acetylmuramoyl-pentapeptide-transferase [K01000; EC 2.7.8.13]
- TIA1EST1_11275: alanine racemase [K01775; EC 5.1.1.1]
- TIA1EST1_06775: D-alanine--D-alanine ligase [K01921; EC 6.3.2.4]
- TIA1EST1_11525: D-alanine--D-alanine ligase [K01921; EC 6.3.2.4]
- TIA1EST1_03810: UDP-N-acetylmuramyl peptide synthase [K01929; EC 6.3.2.10]
- TIA1EST1_03830: UDP-diphospho-muramoylpentapeptide beta-N-acetylglucosaminyltransferase [K02563; EC 2.4.1.227]
